Path2Models BMID000000142259: Polyketide sugar unit biosynthesis
Organism: Edwardsiella tarda C07-087
2 reactions and 2 genes.
The model assigns no subsystems; reactions are grouped by the KEGG pathway of their KEGG reaction, so a group may be only a fragment of its pathway. Arrows are two-way because the pipeline did not curate directions.

reaction | equation | compartment | EC | gene rule | PMID
MNXR5009_i: dTDPglucose 4,6-hydro-lyase | H2O + dTDP-4-dehydro-6-deoxy-alpha-D-glucose <=> dTDP-alpha-D-glucose | intracellular | 4.2.1.46 | ETAC_00385 | -
MNXR31449_i: dTTP:alpha-D-glucose-1-phosphate thymidylyltransferase | H(+) + diphosphate(3-) + dTDP-alpha-D-glucose <=> H(+) + dTTP(3-) + alpha-D-glucose 1-phosphate(2-) | intracellular | 2.7.7.24, 2.7.7.33 | ETAC_00390 | -